One subsystem of GCF_000011065.1-checkpoint (canc1993/cheshire-gapfilling), a genome-scale metabolic model of an organism or community that the file does not name: 4 reactions and 4 genes.
The model file names no subsystems; reactions are grouped by the subsystem or pathway that their identifiers have in BiGG, VMH, KEGG or MetaCyc, so a group may be only a fragment of its pathway.

1. R R  butanediol dehydrogenase, EC 1.1.1.4
   NAD+ + R R 2 3 Butanediol ⇌ H+ + NADH + R Acetoin  (cytosol)
   Genes: NP_812528.1

2. Butyrate kinase, EC 2.7.2.7
   ATP + Butyrate (n-C4:0) → ADP + Butanoyl phosphate  (cytosol)
   Genes: NP_811465.1

3. Phosphate butyryltransferase, EC 2.3.1.19
   Butanoyl-CoA + Phosphate ⇌ CoA + Butanoyl phosphate  (cytosol)
   Genes: NP_812603.1

4. HCO3 equilibration reaction, EC 4.2.1.1
   CO2 + H2O ⇌ H+ + Bicarbonate  (cytosol)
   Genes: G_NP_810594_1 (can also be spontaneous)

Subsystem: Butanoate metabolism